N-Glycan biosynthesis in Acidiphilium multivorum (strain DSM 11245 / JCM 8867 / AIU301)
Subsystem of Path2Models BMID000000140579, a genome-scale metabolic model of Acidiphilium multivorum (strain DSM 11245 / JCM 8867 / AIU301). It holds 1 reaction and 1 gene.
The model assigns no subsystems; reactions are grouped by the KEGG pathway of their KEGG reaction, so a group may be only a fragment of its pathway. Arrows are two-way because the pipeline did not curate directions.

- H(+) + GDP-alpha-D-mannose + Dolichyl phosphate <-> Dolichyl phosphate D-mannose + GDP(2-) in the intracellular. GDPmannose:dolichyl-phosphate O-beta-D-mannosyltransferase (EC 2.4.1.83), encoded by ACMV_21470. KEGG R01009.